# Phosphotransferase system (PTS) - Coxiella burnetii CbuK_Q154
KEGG pathway cbc02060
Organism: Coxiella burnetii CbuK_Q154 (Prokaryotes > Bacteria > other Gammaproteobacteria > Coxiella)
The steps and any description are KEGG's general ones. This genome's genes are matched to them by orthology.
Class: Environmental Information Processing > Membrane transport

Genes:
ptsH (CbuK_1512): phosphocarrier protein HPr [K02784]
ptsP (CbuK_1776): phosphoenolpyruvate-protein phosphotransferase [K08484; EC 2.7.3.9]
